bin_4_operams (gzampieri/coco_paper): Amino Acid Metabolism
Organism: an organism or community that the file does not name
3 reactions.
The model file names no subsystems; reactions are grouped by the subsystem or pathway that their identifiers have in BiGG, VMH, KEGG or MetaCyc, so a group may be only a fragment of its pathway.

- ATP + CoA + 4-Hydroxyphenylacetate => AMP + Diphosphate + 4 Hydroxyphenylacetyl CoA C29H42N7O18P3S in the cytosol. Phenylacetate-CoA ligase (hydroxyphenylacetate) (EC 6.2.1.-), no gene assigned.
- ATP + CoA + Indole 3 acetate => AMP + Diphosphate + S-2-(indol-3-yl)acetyl-CoA in the cytosol. Phenylacetate-CoA ligase (indoleacetate), no gene assigned.
- L-Homoserine + O-Phospho-L-serine => O-Phospho-L-homoserine + L-Serine in the cytosol. Phosphoserine:homoserine phosphotransferase, no gene assigned.